Lactobacillus rhamnosus strain Lrh29 (Tjmoutinho/Lactobacillus): Glycine, serine and threonine metabolism
Organism: Lacticaseibacillus rhamnosus
20 reactions and 23 genes.
The model file names no subsystems; reactions are grouped by the subsystem or pathway that their identifiers have in BiGG, VMH, KEGG or MetaCyc, so a group may be only a fragment of its pathway.

1. ATP:L-aspartate 4-phosphotransferase, EC 2.7.2.4
   ATP + L-Aspartate ⇌ ADP + 4-Phospho-L-aspartate  (cytosol)
   Genes: 47715_._141_._peg_._1963 or 47715_._141_._peg_._3137

2. L-Aspartate-4-semialdehyde:NADP+ oxidoreductase (phosphorylating), EC 1.2.1.11
   NADPH + H+ + 4-Phospho-L-aspartate → NADP + Phosphate + L-Aspartate4-semialdehyde  (cytosol)
   Genes: (47715_._141_._peg_._1173 or 47715_._141_._peg_._3135) or (47715_._141_._peg_._1173 or 47715_._141_._peg_._3135)

3. L-Homoserine:NAD+ oxidoreductase, EC 1.1.1.3
   NAD + L-Homoserine ⇌ NADH + H+ + L-Aspartate4-semialdehyde  (cytosol)
   Genes: 47715_._141_._peg_._1962 or 47715_._141_._peg_._1962

4. L-Homoserine:NADP+ oxidoreductase, EC 1.1.1.3
   NADP + L-Homoserine ⇌ NADPH + H+ + L-Aspartate4-semialdehyde  (cytosol)
   Genes: 47715_._141_._peg_._1962 or 47715_._141_._peg_._1962

5. ATP:(R)-glycerate 3-phosphotransferase, EC 2.7.1.31
   ATP + Glycerate ⇌ ADP + H+ + 3-Phosphoglycerate  (cytosol)
   Genes: 47715_._141_._peg_._966

6. 3-Phospho-D-glycerate:NAD+ 2-oxidoreductase, EC 1.1.1.95
   NAD + 3-Phosphoglycerate ⇌ NADH + H+ + 3-Phosphonooxypyruvate  (cytosol)
   Genes: 47715_._141_._peg_._1878

7. D-Glycerate:NADP+ 2-oxidoreductase, EC 1.1.1.79, 1.1.1.81
   NADP + Glycerate ⇌ NADPH + H+ + Hydroxypyruvate  (cytosol)
   Genes: 47715_._141_._peg_._2606 or 47715_._141_._peg_._2606

8. D-Glycerate:NAD+ 2-oxidoreductase, EC 1.1.1.26, 1.1.1.29, 1.1.1.81
   NAD + Glycerate ⇌ NADH + H+ + Hydroxypyruvate  (cytosol)
   Genes: 47715_._141_._peg_._2606 or 47715_._141_._peg_._2606 or 47715_._141_._peg_._2606

9. ATP:L-homoserine O-phosphotransferase, EC 2.7.1.39
   ATP + L-Homoserine ⇌ ADP + H+ + O-Phospho-L-homoserine  (cytosol)
   Genes: 47715_._141_._peg_._1960

10. O-phospho-L-homoserine phosphate-lyase (adding water;L-threonine-forming), EC 4.2.3.1, 4.2.99.2
   H2O + O-Phospho-L-homoserine → Phosphate + L-Threonine  (cytosol)
   Genes: 47715_._141_._peg_._1961

11. rxn12191, EC 1.1.1.-, 1.1.1.1
   NADP + Choline ⇌ NADPH + H+ + Betaine aldehyde  (cytosol)
   Genes: 47715_._141_._peg_._2199 or 47715_._141_._peg_._451

12. choline dehydrogenase, EC 1.1.1.1
   NAD + Choline ⇌ NADH + H+ + Betaine aldehyde  (cytosol)
   Genes: 47715_._141_._peg_._2199 or 47715_._141_._peg_._451

13. L-cystathionine cysteine-lyase (deaminating; 2-oxobutanoate-forming), EC 4.4.1.1
   H2O + Cystathionine → NH3 + L-Cysteine + 2-Oxobutyrate  (cytosol)
   Genes: 47715_._141_._peg_._3368

14. S-Adenosyl-L-methionine:glycine N-methyltransferase, EC 2.1.1.156, 2.1.1.162, 2.1.1.20
   S-Adenosyl-homocysteine + H+ + Sarcosine → S-Adenosyl-L-methionine + Glycine  (cytosol)

15. 5,10-Methylenetetrahydrofolate:glycine hydroxymethyltransferase, EC 2.1.2.1
   H2O + Glycine + 5-10-Methylenetetrahydrofolate ⇌ L-Serine + Tetrahydrofolate  (cytosol)
   Genes: 47715_._141_._peg_._2453

16. L-serine ammonia-lyase, EC 4.2.1.13, 4.3.1.17, 4.3.1.19
   L-Serine → NH3 + Pyruvate  (cytosol)
   Genes: 47715_._141_._peg_._2625 and 47715_._141_._peg_._2626

17. L-serine hydro-lyase [adding 1-C-(indol-3-yl)glycerol 3-phosphate; L-tryptophan and glyceraldehyde-3-phosphate-forming], EC 4.2.1.20
   L-Serine + Indoleglycerol phosphate → H2O + L-Tryptophan + Glyceraldehyde3-phosphate  (cytosol)
   Genes: 47715_._141_._peg_._2488 and 47715_._141_._peg_._2489

18. S-aminomethyldihydrolipoylprotein:(6S)-tetrahydrofolate aminomethyltransferase (ammonia-forming), EC 2.1.2.10
   Tetrahydrofolate + S-Aminomethyldihydrolipoylprotein → NH3 + 5-10-Methylenetetrahydrofolate + Dihydrolipolprotein  (cytosol)
   Genes: 47715_._141_._peg_._2741 or 47715_._141_._peg_._1571

19. dihydrolipoylprotein:NAD+ oxidoreductase, EC 1.8.1.4
   NAD + Dihydrolipolprotein ⇌ NADH + H+ + Lipoylprotein  (cytosol)
   Genes: 47715_._141_._peg_._2741 or 47715_._141_._peg_._2741

20. L-Arginine:glycine amidinotransferase, EC 2.1.4.1
   Glycine + L-Arginine ⇌ Ornithine + Glycocyamine  (cytosol)
   Genes: 47715_._141_._peg_._2140 or 47715_._141_._peg_._542 or 47715_._141_._peg_._559

Genes: 47715_._141_._peg_._2625, 47715_._141_._peg_._2626, 47715_._141_._peg_._2741, 47715_._141_._peg_._1963, 47715_._141_._peg_._3137, 47715_._141_._peg_._966, 47715_._141_._peg_._2453, 47715_._141_._peg_._1962, 47715_._141_._peg_._1173, 47715_._141_._peg_._3135, 47715_._141_._peg_._2606, 47715_._141_._peg_._1960, 47715_._141_._peg_._2140, 47715_._141_._peg_._542, 47715_._141_._peg_._559, 47715_._141_._peg_._2199, 47715_._141_._peg_._451, 47715_._141_._peg_._1961, 47715_._141_._peg_._1878, 47715_._141_._peg_._1571, 47715_._141_._peg_._3368, 47715_._141_._peg_._2488, 47715_._141_._peg_._2489